Cardiolipin Biosynthesis CL(8:0/i-15:0/i-15:0/i-16:0) (SMP0395599)

Organism: Homo sapiens
Category: Metabolite Pathway / Metabolic

Reactions among these elements:
1. Dihydroxyacetone phosphate + NADH => Glycerol 3-phosphate + NAD; catalyst: Glycerol-3-phosphate dehydrogenase [NAD(+)], cytoplasmic (GPD1)
2. Octanoyl-CoA + Glycerol 3-phosphate => Coenzyme A + LysoPA(8:0/0:0); catalyst: Glycerol-3-phosphate acyltransferase (GPAM)
3. LysoPA(8:0/0:0) + Isopentadecanoyl-CoA => Coenzyme A + PA(8:0/i-15:0); catalyst: 1-Acyl-sn-glycerol-3-phosphate acyltransferase epsilon

Proteins:
Glycerol-3-phosphate dehydrogenase [NAD(+)], cytoplasmic (GPD1, P21695); 1-Acyl-sn-glycerol-3-phosphate acyltransferase epsilon (AGPAT5, Q9NUQ2); Phosphatidate cytidylyltransferase 2 (CDS2, O95674); CDP-diacylglycerol--glycerol-3-phosphate 3-phosphatidyltransferase, mitochondrial (PGS1, Q32NB8); Phosphatidylglycerophosphatase and protein-tyrosine phosphatase 1 (PTPMT1, Q8WUK0); Cardiolipin synthase (CRLS1, Q9UJA2); Glycerol-3-phosphate acyltransferase

Genes in the diagram:
GPAM

Metabolites:
CDP-DG(i-15:0/i-16:0); Coenzyme A; Cytidine monophosphate; Cytidine triphosphate; Dihydroxyacetone phosphate; Glycerol 3-phosphate; Hydrogen Ion; Isopentadecanoyl-CoA; LysoPA(8:0/0:0); NAD; NADH; Octanoyl-CoA; PA(8:0/i-15:0); PG(16:0/16:0); Phosphate; Pyrophosphate; Water

Summary:
Cardiolipin (CL) is an important component of the inner mitochondrial membrane where it constitutes about 20% of the total lipid composition. It is essential for the optimal function of numerous enzymes that are involved in mitochondrial energy metabolism (Wikipedia). Cardiolipin biosynthesis occurs mainly in the mitochondria, but there also exists an alternative synthesis route for CDP-diacylglycerol that takes place in the endoplasmic reticulum. This second route may supplement this pathway. All membrane-localized enzymes are coloured dark green in the image. First, dihydroxyacetone phosphate (or glycerone phosphate) from glycolysis is used by the cytosolic enzyme glycerol-3-phosphate dehydrogenase [NAD(+)] to synthesize sn-glycerol 3-phosphate. Second, the mitochondrial outer membrane enzyme glycerol-3-phosphate acyltransferase esterifies an acyl-group to the sn-1 position of sn-glycerol 3-phosphate to form 1-acyl-sn-glycerol 3-phosphate (lysophosphatidic acid or LPA). Third, the enzyme 1-acyl-sn-glycerol-3-phosphate acyltransferase converts LPA into phosphatidic acid (PA or 1,2-diacyl-sn-glycerol 3-phosphate) by esterifying an acyl-group to the sn-2 position of the glycerol backbone. PA is then transferred to the inner mitochondrial membrane to continue cardiolipin synthesis. Fourth, magnesium-dependent phosphatidate cytidylyltransferase catalyzes the conversion of PA into CDP-diacylglycerol. Fifth, CDP-diacylglycerol--glycerol-3-phosphate 3-phosphatidyltransferase synthesizes phosphatidylglycerophosphate (PGP). Sixth, phosphatidylglycerophosphatase and protein-tyrosine phosphatase dephosphorylates PGP to form phosphatidylglycerol (PG). Last, cardiolipin synthase catalyzes the synthesis of cardiolipin by transferring a phosphatidyl group from a second CDP-diacylglycerol to PG. It requires a divalent metal cation cofactor.

References:
PMID 16678169, PMID 21173190, PMID 22409430, PMID 16460752, PMID 24549054, PMID 7772607, PMID 14702039, PMID 17974005